AGORA2 Enterococcus faecalis ATCC 29200, a genome-scale metabolic model of Enterococcus faecalis ATCC 29200: subsystems with one or two reactions

1. 3-cyano-L-alanine carboxy-lyase (3-aminopropiononitrile-forming)
   L-3-Cyanoalanine + 2 proton ⇌ 3-Aminopropiononitrile + Carbon dioxide  (cytosol)
   Genes: WP_002355939.1
2. (Z)-phenylacetaldehyde-oxime hydro-lyase
   (Z)-Phenylacetaldehyde oxime ⇌ Benzyl cyanide + Water  (cytosol)
   Genes: UMK_RS08115 or WP_002355728.1
Subsystem: Cyanoamino acid metabolism

1. 3-Hydroxypropionyl-CoA hydro-lyase
   3-hydroxypropanoyl-CoA(4-) ⇌ Water + acryloyl-CoA(4-)  (cytosol)
   Genes: WP_002357164.1
Subsystem: Carbon fixation pathways in prokaryotes

1. 4-Nitrophenyl phosphate phosphohydrolase, EC 3.1.3.1, 3.1.3.2, 3.1.3.41
   4-nitrophenyl phosphate(2-) + Water → proton + hydrogenphosphate + 4-Hydroxynitrobenzene, p-Nitrophenol  (cytosol)
   Genes: WP_002371704.1 or UMK_RS16735 or WP_002357548.1 or WP_002361977.1
2. Mandelonitrile benzaldehyde-lyase
   Benzaldehyde cyanohydrin ⇌ Benzaldehyde + hydrogen cyanide  (cytosol)
   Genes: WP_002331202.1 or WP_002354907.1
Subsystem: Aminobenzoate degradation

1. 6-phospho-3-hexuloisomerase, EC 5.3.1.27
   D-arabino-6-Phospho-hex-3-ulose ⇌ D-Fructose 6-phosphate  (cytosol)
   Genes: WP_002364888.1 or UMK_RS06740
Subsystem: Methane metabolism

1. acetyl-CoA:pseudotropine O-acetyltransferase
   Acetyl-CoA + Pseudotropine ⇌ Acetylpseudotropine + Coenzyme A  (cytosol)
   Genes: UMK_RS11895
2. acyl-CoA:pseudotropine O-acyltransferase
   Acyl coenzyme A + Pseudotropine ⇌ Coenzyme A + proton + O-Acylpseudotropine  (cytosol)
   Genes: UMK_RS11895
Subsystem: Tropane, piperidine and pyridine alkaloid biosynthesis

1. biuret amidohydrolase
   Biuret + Water ⇌ Allophanate + Ammonium  (cytosol)
   Genes: WP_002380945.1 or UMK_RS17460 or WP_002371656.1 or UMK_RS17170
2. Biuret amidohydrolase
   Biuret + Water + proton ⇌ Carbon dioxide + Ammonium + Urea  (cytosol)
   Genes: UMK_RS17170 or WP_002371656.1 or UMK_RS17460 or WP_002380945.1
Subsystem: Atrazine degradation

1. (3S)-citryl-CoA oxaloacetate-lyase (acetyl-CoA-forming)
   (3S)-Citryl-CoA ⇌ Acetyl-CoA + proton + Oxaloacetate  (cytosol)
   Genes: WP_002375722.1
2. methyloxaloacetate carboxy-lyase (2-oxobutanoate-forming)
   2-Oxobutanoate + Carbon dioxide ⇌ proton + Methyloxaloacetate  (cytosol)
   Genes: WP_002355778.1 or UMK_RS08355
Subsystem: C5-branched dibasic acid metabolism

1. Caffeate carboxy-lyase
   trans-caffeate + proton ⇌ 3,4-Dihydroxystyrene + Carbon dioxide  (cytosol)
   Genes: WP_002355939.1
Subsystem: Caffeine metabolism

1. 4-Carboxymethyl-4-methylbut-2-en-1,4-olide methylmutase
   4-Methylmuconolactone ⇌ 3-Methylmuconolactone  (cytosol)
   Genes: WP_002357268.1
Subsystem: Toluene degradation

1. 2,3-Dimethylmalate pyruvate-lyase
   2,3-Dimethylmalate ⇌ Propionate + Pyruvate  (cytosol)
   Genes: WP_002355319.1
Subsystem: Nicotine degradation

1. 2, 3-Dioxo-L-Gulonate Decarboxylase (L-Lyxonate-Forming), EC 4.1.1.-
   (4R,5S)-4,5,6-trihydroxy-2,3-dioxohexanoate + Water → Carbon dioxide + L-lyxonate  (cytosol)
   Genes: WP_002355939.1
2. 2, 3-Dioxo-L-Gulonate Decarboxylase (L-Xylonate-Forming), EC 4.1.1.-
   (4R,5S)-4,5,6-trihydroxy-2,3-dioxohexanoate + Water → Carbon dioxide + L-xylonate  (cytosol)
   Genes: WP_002355939.1
Subsystem: Vitamin C metabolism

1. B-galactosidase (Lactulose)
   Water + Lactulose → D-Fructose + D-Galactose  (cytosol)
   Genes: 525271.4.1568_15.peg
Subsystem: Heparan sulfate degradation

1. Glycodeoxycholate hydrolysis by bile salt hydrolase (EC 3.5.1.24)
   Glycodeoxycholic Acid + Water → deoxycholic acid + Glycine + proton  (extracellular space)
   Genes: WP_002385959.1 or WP_002357562.1 or WP_002366997.1 or WP_025187545.1 or WP_002365033.1
2. Taurodeoxycholate hydrolysis by bile salt hydrolase (EC 3.5.1.24)
   Water + Taurodeoxycholic acid → deoxycholic acid + Taurine  (extracellular space)
   Genes: WP_002366997.1 or WP_002357562.1 or WP_002385959.1 or WP_025187545.1 or WP_002365033.1
Subsystem: Bile acid metabolism

1. geranyl-diphosphate diphosphate-lyase [(3R)-linalool-forming]
   Geranyl diphosphate + Water ⇌ (3R)-Linalool + Diphosphate  (cytosol)
   Genes: WP_002355823.1 or UMK_RS08535
2. geranial:NAD+ oxidoreductase
   Water + Nicotinamide adenine dinucleotide + trans-Citral ⇌ Geranic acid + 2 proton + Nicotinamide adenine dinucleotide - reduced  (cytosol)
   Genes: UMK_RS09820 or WP_002381968.1
Subsystem: Geraniol degradation

1. glutamyl-tRNA reductase, EC 1.2.1.70
   L-Glutamyl-tRNA(Glu) + proton + Nicotinamide adenine dinucleotide phosphate - reduced → L-Glutamate 1-semialdehyde + Nicotinamide adenine dinucleotide phosphate + tRNA (Glu)  (cytosol)
2. Glutamyl-tRNA synthetase, EC 6.1.1.17
   ATP + L-glutamate + tRNA (Glu) → AMP + L-Glutamyl-tRNA(Glu) + Diphosphate  (cytosol)
   Genes: UMK_RS04635
Subsystem: tRNA Charging

1. GTP Cyclohydrolase I, EC 3.5.4.16
   GTP + Water → 7,8-dihydroneopterin 3-triphosphate(4-) + Formate + proton  (cytosol)
   Genes: 525271.4.2011_1.peg
Subsystem: Tetrahydrobiopterin metabolism

1. 2-Hydroxy-3-carboxy-6-oxo-7-methylocta-2,4-dienoate carboxy-lyase
   2-Hydroxy-3-carboxy-6-oxo-7-methylocta-2,4-dienoate + proton ⇌ 2-Hydroxy-6-oxo-7-methylocta-2,4-dienoate + Carbon dioxide  (cytosol)
   Genes: WP_002355939.1
Subsystem: Xylene degradation

1. Beta-Galactosidase, EC 3.2.1.23
   gibberellin A1(1-) + Water → GA2 + D-Galactose  (cytosol)
   Genes: WP_002357247.1 or UMK_RS12575 or WP_033591507.1
Subsystem: Glycosphingolipid metabolism

1. isochorismatase, EC 3.3.2.1
   Water + Isochorismate → 2,3-Dihydro-2,3-dihydroxybenzoate + Pyruvate  (cytosol)
   Genes: WP_002380988.1 or UMK_RS17285 or WP_002355386.1 or UMK_RS16420
Subsystem: Biosynthesis of siderophore group nonribosomal peptides

1. 3-deoxy-manno-octulosonate cytidylyltransferase, EC 2.7.7.38
   CTP + 3-Deoxy-D-manno-2-octulosonate → CMP-3-deoxy-D-manno-octulosonate + Diphosphate  (cytosol)
   Genes: WP_002359680.1 or UMK_RS14685
2. dTDP-4-dehydrorhamnose reductase, reversible, EC 1.1.1.133
   dTDP-4-dehydro-6-deoxy-L-mannose(2-) + proton + Nicotinamide adenine dinucleotide phosphate - reduced ⇌ dTDP-L-rhamnose + Nicotinamide adenine dinucleotide phosphate  (cytosol)
   Genes: UMK_RS13780 or UMK_RS13780
Subsystem: Lipopolysaccharide biosynthesis

1. [Protein]-L-serine epimerase
   Protein serine ⇌ [Protein]-D-serine  (cytosol)
   Genes: WP_002388806.1 or UMK_RS09540
2. ATP:protein-L-histidine N(pi)-phosphotransferase
   ATP + Protein histidine → ADP + proton + Protein N-pros-phosphohistidine  (cytosol)
   Genes: UMK_RS13055 or WP_002357064.1
Subsystem: Histone phosphorylation

1. cis-2-Methyl-5-isopropylhexa-2,5-dienal dehydrogenase
   cis-2-Methyl-5-isopropylhexa-2,5-dienal + Water + Nicotinamide adenine dinucleotide ⇌ cis-2-Methyl-5-isopropylhexa-2,5-dienoic acid + 2 proton + Nicotinamide adenine dinucleotide - reduced  (cytosol)
   Genes: WP_002381968.1 or UMK_RS09820
2. trans-2-Methyl-5-isopropylhexa-2,5-dienal dehydrogenase
   Water + Nicotinamide adenine dinucleotide + trans-2-Methyl-5-isopropylhexa-2,5-dienal ⇌ 2 proton + Nicotinamide adenine dinucleotide - reduced + trans-2-Methyl-5-isopropylhexa-2,5-dienoic acid  (cytosol)
   Genes: WP_002381968.1 or UMK_RS09820
Subsystem: Limonene and pinene degradation

1. N-Methyl-2-oxoglutaramate methylamidohydrolase
   Water + N-Methyl-2-oxoglutaramate ⇌ 2-Oxoglutarate + methylammonium  (cytosol)
   Genes: WP_002386264.1 or WP_002386530.1 or WP_002361263.1
Subsystem: Primary amine metabolism

1. 3-oxopropanoate synthase, EC 4.1.1.-
   Acetaldehyde + Carbon dioxide → proton + 3-oxopropanoate  (cytosol)
   Genes: WP_002355939.1
Subsystem: Chloroalkane and chloroalkene degradation

1. Oxaloacetate Decarboxylase, EC 1.1.1.38, 1.1.1.40, 4.1.1.-, 4.1.1.3
   proton + Oxaloacetate → Carbon dioxide + Pyruvate  (cytosol)
   Genes: UMK_RS04355 or UMK_RS04395 or UMK_RS04390 or UMK_RS04350 or (WP_002355778.1 or UMK_RS08355)
2. ATP:(R)-Glycerate 3-Phosphotransferase Ec:2.7.1.31
   ATP + D-glycerate → 3-Phospho-D-glycerate + ADP + proton  (cytosol)
   Genes: UMK_RS15220 or WP_002356517.1
Subsystem: Unassigned

1. Inorganic Diphosphatase, EC 3.6.1.1
   Water + Diphosphate → proton + 2 hydrogenphosphate  (cytosol)
   Genes: UMK_RS11655 or WP_002360265.1
Subsystem: Oxidative phosphorylation

1. RE1944, EC 2.3.1.65
   ATP + Lipoate ⇌ lipoyl-AMP(1-) + Diphosphate  (cytosol)
   Genes: UMK_RS15670 or UMK_RS07140
Subsystem: Lipoate metabolism

1. Hypotaurine:NAD+ Oxidoreductase
   Water + Hypotaurine + Nicotinamide adenine dinucleotide ⇌ proton + Nicotinamide adenine dinucleotide - reduced + Taurine  (cytosol)
   Genes: WP_002386216.1
2. L-arginine:taurine amidinotransferase
   L-arginine + Taurine ⇌ Ornithine + Taurocyamine  (cytosol)
   Genes: UMK_RS04280
Subsystem: Taurine and hypotaurine metabolism

1. ATP:Pantothenate 4-Phosphotransferase, EC 2.7.1.33
   N-[(R)-pantothenoyl]-L-cysteinate + ATP ⇌ N-((R)-4-Phosphopantothenoyl)-L-cysteine + ADP + proton  (cytosol)
   Genes: UMK_RS05010
Subsystem: CoA catabolism

1. Alcohol Dehydrogenase Bile Acid Biosynthesis
   Nicotinamide adenine dinucleotide + 5beta-cholestane-3alpha,7alpha,26-triol ⇌ proton + Nicotinamide adenine dinucleotide - reduced + 3alpha,7alpha-dihydroxy-5beta-cholestan-26-al  (cytosol)
   Genes: UMK_RS08340 or WP_002386249.1 or WP_002357501.1 or UMK_RS11765
Subsystem: Bile acid synthesis